Histidine Metabolism in Homo sapiens
Subsystem of starting_model (opencobra/cobratoolbox), a genome-scale metabolic model of Homo sapiens. It holds 11 reactions and 22 genes.

- L-histidine → Ammonium + Urocanate in the cytosol. HISD, encoded by HAL.
- H2O + Urocanate → 4-Imidazolone-5-propanoate in the cytosol. Urocanase (EC 4.2.1.49), encoded by UROC1.
- H2O + 4-Imidazolone-5-propanoate → H+ + N-Formimidoyl-L-glutamate in the cytosol. Imidazolonepropionase (EC 3.5.2, 3.5.2.7), no gene assigned.
- H+ + 5,6,7,8-Tetrahydrofolate + N-Formimidoyl-L-glutamate → L-glutamate(1-) + 5-Formiminotetrahydrofolate in the cytosol. Formimidoyltransferase cyclodeaminase (EC 2.1.2.5, 4.3.1.4), encoded by (FTCD) or (FTCD).
- H+ + L-histidine → CO2 + histamium in the cytosol. Histidine decarboxylase (EC 4.1.1.22, 4.1.1.28), encoded by (DDC) or (HDC).
- H2O + O2 + histamium → Hydrogen peroxide + Ammonium + imidazole-4-acetaldehyde in the cytosol. HISTASE (EC 1.4.3.22, 1.4.3.6), encoded by (AOC1) or (AOC2) or (AOC2).
- H2O + NAD+ + imidazole-4-acetaldehyde → 2 H+ + NADH + imidazol-4-ylacetate in the cytosol. Imidazole acetaldeyde dehydrogenase (EC 1.2.1.3), encoded by (ALDH1A1) or (ALDH1A2) or (ALDH3A2) or (ALDH1A2) or (ALDH9A1) or (ALDH7A1) or (ALDH1A2).
- S-Adenosyl-L-methionine + histamium → H+ + S-Adenosyl-L-homocysteine + N(tele)-methylhistaminium in the cytosol. S-Adenosyl-L-methionine:histamine N-tele-methyltransferase (EC 2.1.1.8), encoded by HNMT.
- H2O + O2 + N(tele)-methylhistaminium → Hydrogen peroxide + Ammonium + 1-methylimidazole-4-acetaldehyde in the cytosol. N-Methylhistamine:oxygen oxidoreductase (deaminating), encoded by (AOC1) or (AOC2) or (AOC3) or (AOC2).
- H2O + NAD+ + 1-methylimidazole-4-acetaldehyde → 2 H+ + NADH + 3-Methylimidazoleacetic acid in the cytosol. 3-Methylimidazole acetaldehyde:NAD+ oxidoreductase, encoded by (ALDH3A1) or (ALDH3B1) or (MAOB) or (ALDH3B2) or (ALDH1A3).
- H2O + NAD+ + imidazole-4-acetaldehyde → 2 H+ + NADH + imidazol-4-ylacetate in the mitochondrion. Imidazole acetaldeyde dehydrogenase (mito) (EC 1.2.1.3), encoded by (ALDH1B1) or (ALDH4A1) or (ALDH2) or (ALDH4A1).